One subsystem of output_orthofinder_from_CFT073 (PaulineGHG/aucomana), a genome-scale metabolic model of an organism or community that the file does not name: 9 reactions and 19 genes.

reaction | equation | compartment | EC | gene rule | PMID
Fumarate hydratase class II | (S)-malate <=> H2O + fumarate | cytosol | - | (UTI89_C1800) or (UTI89_C4715) or (UTI89_C1799) | -
Succinate dehydrogenase flavoprotein subunit | an electron-transfer quinone + succinate <=> an electron-transfer quinol + fumarate | cytosol | - | (UTI89_C0719) or (UTI89_C4753) or (UTI89_C0720) or (UTI89_C4754) | -
Putative glutamate dehydrogenase | L-glutamate + NAD+ + H2O <=> 2-oxoglutarate + ammonium + NADH + H+ | cytosol | - | UTI89_C0015 | -
Isocitrate dehydrogenase (NADP) | D-threo-isocitrate + NADP+ <=> 2-oxoglutarate + CO2 + NADPH | cytosol | - | UTI89_C1266 | -
NAD-dependent malic enzyme | (S)-malate + NAD+ <=> oxaloacetate + NADH + H+ | cytosol | - | (UTI89_C3667) or (UTI89_C1697) | -
Citrate synthase | acetyl-CoA + H2O + oxaloacetate => citrate + CoA + H+ | cytosol | - | (UTI89_C0715) or (UTI89_C0716) | -
Aconitate hydratase 2 | citrate <=> cis-aconitate + H2O | cytosol | - | (UTI89_C1547) or (UTI89_C0131) | -
cis-aconitate hydratase | cis-aconitate + H2O <=> D-threo-isocitrate | cytosol | - | (UTI89_C1547) or (UTI89_C0131) | -
Succinyl-CoA synthetase | succinate + CoA + ATP <=> succinyl-CoA + ADP + phosphate | cytosol | - | (UTI89_C0723) or (UTI89_C4635) or (UTI89_C4634) or (UTI89_C0724) | -

Genes: UTI89_C1547, UTI89_C0131, UTI89_C0715, UTI89_C0716, UTI89_C1800, UTI89_C4715, UTI89_C1799, UTI89_C0015, UTI89_C1266, UTI89_C3667, UTI89_C1697, UTI89_C0719, UTI89_C4753, UTI89_C0720, UTI89_C4754, UTI89_C0723, UTI89_C4635, UTI89_C4634, UTI89_C0724

Subsystem: methylaspartate cycle